Model Exported from COBRA Toolbox (emilpaulitz/PCM): Valine, leucine and isoleucine biosynthesis
Organism: an organism or community that the file does not name
37 reactions and 15 genes.

- L-Threonine + 0.00838433 prot_G00657 -> 2-Oxobutanoate + Ammonia in the chloroplast. L-threonine ammonia-lyase (2-oxobutanoate-forming) (EC 4.3.1.19), encoded by ATIshikawa_3G18800. Rhea 22108, 22109; KEGG R00996; MetaNetX MNXR104714.
- NADH + 2 H+, proton + 2-Oxobutanoate + CO2, carbon dioxide + 1.34583 prot_Q9SA14 -> D-erythro-3-Methylmalate + NAD+ in the chloroplast. (2R,3S)-3-methylmalate:NAD+ oxidoreductase (EC 1.1.1.85), encoded by At1g31180. Rhea 32715, 32716; KEGG R00994; MetaNetX MNXR106779.
- D-erythro-3-Methylmalate + NAD+ + 1.34583 prot_Q9SA14 -> NADH + 2 H+, proton + 2-Oxobutanoate + CO2, carbon dioxide in the chloroplast. (2R,3S)-3-methylmalate:NAD+ oxidoreductase (reversible) (EC 1.1.1.85), encoded by At1g31180. Rhea 32715, 32716; KEGG R00994; MetaNetX MNXR106779.
- Pyruvate + ThPP, Thiamine pyrophosphate + H+, proton + 0.0345616 prot_G00798 -> 2-(alpha-Hydroxyethyl)thiamine diphosphate + CO2, carbon dioxide in the chloroplast. AL synthase (EC 2.2.1.6, 1.2.4.1), encoded by ATIshikawa_3G44040. KEGG R00014; MetaNetX MNXR102428.
- NADH + 2 H+, proton + 2-Oxobutanoate + CO2, carbon dioxide + 1.33122 prot_P93832 -> D-erythro-3-Methylmalate + NAD+ in the chloroplast. (2R,3S)-3-methylmalate:NAD+ oxidoreductase (EC 1.1.1.85), encoded by At1g80560. Rhea 32715, 32716; KEGG R00994; MetaNetX MNXR106779.
- D-erythro-3-Methylmalate + NAD+ + 1.33122 prot_P93832 -> NADH + 2 H+, proton + 2-Oxobutanoate + CO2, carbon dioxide in the chloroplast. (2R,3S)-3-methylmalate:NAD+ oxidoreductase (reversible) (EC 1.1.1.85), encoded by At1g80560. Rhea 32715, 32716; KEGG R00994; MetaNetX MNXR106779.
- NADH + 2 H+, proton + 2-Oxobutanoate + CO2, carbon dioxide + 1.35549 prot_Q9FMT1 -> D-erythro-3-Methylmalate + NAD+ in the chloroplast. (2R,3S)-3-methylmalate:NAD+ oxidoreductase (EC 1.1.1.85), encoded by At5g14200. Rhea 32715, 32716; KEGG R00994; MetaNetX MNXR106779.
- D-erythro-3-Methylmalate + NAD+ + 1.35549 prot_Q9FMT1 -> NADH + 2 H+, proton + 2-Oxobutanoate + CO2, carbon dioxide in the chloroplast. (2R,3S)-3-methylmalate:NAD+ oxidoreductase (reversible) (EC 1.1.1.85), encoded by At5g14200. Rhea 32715, 32716; KEGG R00994; MetaNetX MNXR106779.
- alpha-Ketoglutarate, 2-Oxoglutarate + H+, proton + L-Isoleucine + 0.0598643 prot_G00695 -> Glutamate + (S)-3-Methyl-2-oxopentanoic acid in the chloroplast. L-Isoleucine:2-oxoglutarate aminotransferase (EC 2.6.1.42), encoded by ATIshikawa_3G45110. Rhea 24801, 24802; KEGG R02199; MetaNetX MNXR198610.
- Glutamate + 4-Methyl-2-oxopentanoate + 0.148806 prot_G00695 -> alpha-Ketoglutarate, 2-Oxoglutarate + L-Leucine in the chloroplast. L-Leucine:2-oxoglutarate aminotransferase (reversible) (EC 2.6.1.42), encoded by ATIshikawa_3G45110. Rhea 18321, 18322; KEGG R01090; MetaNetX MNXR192685.
- alpha-Ketoglutarate, 2-Oxoglutarate + L-Leucine + 0.0860859 prot_G00695 -> Glutamate + 4-Methyl-2-oxopentanoate in the chloroplast. L-Leucine:2-oxoglutarate aminotransferase (EC 2.6.1.42), encoded by ATIshikawa_3G45110. Rhea 18321, 18322; KEGG R01090; MetaNetX MNXR192685.
- Glutamate + 3-Methyl-2-oxobutanoate + 0.0598643 prot_G00695 -> alpha-Ketoglutarate, 2-Oxoglutarate + L-Valine in the chloroplast. L-Valine:2-oxoglutarate aminotransferase (reversible) (EC 2.6.1.42), encoded by ATIshikawa_3G45110. Rhea 24813, 24814; KEGG R01214; MetaNetX MNXR96230.
- alpha-Ketoglutarate, 2-Oxoglutarate + L-Valine + 0.0846861 prot_G00695 -> Glutamate + 3-Methyl-2-oxobutanoate in the chloroplast. L-Valine:2-oxoglutarate aminotransferase (EC 2.6.1.42), encoded by ATIshikawa_3G45110. Rhea 24813, 24814; KEGG R01214; MetaNetX MNXR96230.
- Glutamate + (S)-3-Methyl-2-oxopentanoic acid + 0.0598643 prot_G00695 -> alpha-Ketoglutarate, 2-Oxoglutarate + H+, proton + L-Isoleucine in the chloroplast. L-Isoleucine:2-oxoglutarate aminotransferase (reversible) (EC 2.6.1.42), encoded by ATIshikawa_3G45110. Rhea 24801, 24802; KEGG R02199; MetaNetX MNXR198610.
- 2 H+, proton + alpha-Isopropylmalate + 7.76034e-05 prot_G00594 + 0.000159793 prot_G01100 -> H2O, water + 2-Isopropylmaleate in the chloroplast. 2-Isopropylmalate hydro-lyase (EC 4.2.1.33), encoded by ATIshikawa_2G42310 and ATIshikawa_4G20640. Rhea 16293, 16294; KEGG R03968; MetaNetX MNXR195472.
- H2O, water + [FA0705] CoA 2:0 [Acetyl coenzyme A] + 3-Methyl-2-oxobutanoate + 0.035366 prot_G00156 -> H+, proton + alpha-Isopropylmalate + CoA in the chloroplast. acetyl-CoA:3-methyl-2-oxobutanoate C-acetyltransferase (thioester-hydrolysing, carboxymethyl-forming); (EC 2.3.3.13), encoded by ATIshikawa_1G27210. Rhea 21524, 21525; KEGG R01213; MetaNetX MNXR188277.
- 2 H+, proton + (2R,3S)-3-Isopropylmalate + 7.76034e-05 prot_G00594 + 0.000159793 prot_G01100 -> H2O, water + 2-Isopropylmaleate in the chloroplast. 3-Isopropylmalate hydro-lyase (EC 4.2.1.33), encoded by ATIshikawa_2G42310 and ATIshikawa_4G20640. Rhea 10676, 10677; KEGG R04001; MetaNetX MNXR195474.
- H2O, water + [FA0705] CoA 2:0 [Acetyl coenzyme A] + 3-Methyl-2-oxobutanoate + 0.034958 prot_G00302 -> H+, proton + alpha-Isopropylmalate + CoA in the chloroplast. acetyl-CoA:3-methyl-2-oxobutanoate C-acetyltransferase (thioester-hydrolysing, carboxymethyl-forming); (EC 2.3.3.13), encoded by ATIshikawa_1G66330. Rhea 21524, 21525; KEGG R01213; MetaNetX MNXR188277.
- H+, proton + (2R,3S)-3-Isopropylmalate + NAD+ + 1.49564 prot_G00389 -> NADH + (2S)-2-Isopropyl-3-oxosuccinate in the chloroplast. (2R,3S)-3-isopropylmalate:NAD+ oxidoreductase (EC 1.1.1.85), encoded by ATIshikawa_1G72470. Rhea 10892, 10893; KEGG R04426; MetaNetX MNXR100878.
- (2S)-2-Isopropyl-3-oxosuccinate + 1.49564 prot_G00389 -> H+, proton + 4-Methyl-2-oxopentanoate + CO2, carbon dioxide in the chloroplast. 2-Oxo-4-methyl-3-carboxypentanoate decarboxylation (EC 1.1.1.85), encoded by ATIshikawa_1G72470. Rhea 25078, 25079; KEGG R01652; MetaNetX MNXR102180.
- NADPH + H+, proton + 3-Hydroxy-3-methyl-2-oxobutanoic acid + 3.27932 prot_G00692 -> NADP+ + (R)-2,3-dihydroxy-3-methylbutanoate in the chloroplast. (R)-2,3-Dihydroxy-3-methylbutanoate:NADP+ oxidoreductase (isomerizing) (reversible) (EC 1.1.1.86), encoded by ATIshikawa_3G53630. Rhea 31139, 31140; KEGG R04440; MetaNetX MNXR100904.
- NADP+ + (R)-2,3-dihydroxy-3-methylbutanoate + 3.27932 prot_G00692 -> NADPH + H+, proton + 3-Hydroxy-3-methyl-2-oxobutanoic acid in the chloroplast. (R)-2,3-Dihydroxy-3-methylbutanoate:NADP+ oxidoreductase (isomerizing) (EC 1.1.1.86), encoded by ATIshikawa_3G53630. Rhea 31139, 31140; KEGG R04440; MetaNetX MNXR100904.
- NADPH + H+, proton + (R)-3-Hydroxy-3-methyl-2-oxopentanoate + 3.27932 prot_G00692 -> NADP+ + (R)-2,3-Dihydroxy-3-methylpentanoate in the chloroplast. (R)-2,3-Dihydroxy-3-methylpentanoate:NADP+ oxidoreductase (isomerizing) (reversible) (EC 1.1.1.86), encoded by ATIshikawa_3G53630. KEGG R05068; MetaNetX MNXR188296.
- NADP+ + (R)-2,3-Dihydroxy-3-methylpentanoate + 3.27932 prot_G00692 -> NADPH + H+, proton + (R)-3-Hydroxy-3-methyl-2-oxopentanoate in the chloroplast. (R)-2,3-Dihydroxy-3-methylpentanoate:NADP+ oxidoreductase (isomerizing) (EC 1.1.1.86), encoded by ATIshikawa_3G53630. KEGG R05068; MetaNetX MNXR188296.
- H2O, water + Pyruvate + [FA0705] CoA 2:0 [Acetyl coenzyme A] + H+, proton + 0.44695 prot_standard -> (R)-2-Methylmalate + CoA in the chloroplast. rxn05109 (EC 2.3.3.21), no gene assigned. Rhea 19045, 19046; KEGG R07399; MetaNetX MNXR149906. Evidence and GPR from Uniprot or BRENDA
- (R)-2-Methylmalate + 0.44695 prot_standard -> H2O, water + 2-Methylmaleate in the chloroplast. (R)-2-methylmalate hydro-lyase (2-methylmaleate-forming) (EC 4.2.1.35), no gene assigned. Rhea 22332, 22333; KEGG R03896; MetaNetX MNXR148444. Evidence and GPR from Uniprot or BRENDA
- H2O, water + [FA0705] CoA 2:0 [Acetyl coenzyme A] + 3-Methyl-2-oxobutanoate + 0.0284043 prot_G01234 -> H+, proton + alpha-Isopropylmalate + CoA in the chloroplast. acetyl-CoA:3-methyl-2-oxobutanoate C-acetyltransferase (thioester-hydrolysing, carboxymethyl-forming); (EC 2.3.3.13), encoded by ATIshikawa_5G29690. Rhea 21524, 21525; KEGG R01213; MetaNetX MNXR188277.
- Pyruvate + 2 H+, proton + 2-Oxobutanoate + 1.04329 prot_G00798 -> (S)-2-Aceto-2-hydroxybutanoate + CO2, carbon dioxide in the chloroplast. pyruvate:2-oxobutanoate acetaldehydetransferase (decarboxylating) (EC 2.2.1.6), encoded by ATIshikawa_3G44040. Rhea 27654, 27655; KEGG R08648; MetaNetX MNXR151587.
- (S)-2-Aceto-2-hydroxybutanoate + 3.27932 prot_G00692 -> (R)-3-Hydroxy-3-methyl-2-oxopentanoate in the chloroplast. (S)-2-Aceto-2-hydroxybutanoate:NADP+ oxidoreductase (isomerizing) (EC 1.1.1.86), encoded by ATIshikawa_3G53630. Rhea 25404, 25405; KEGG R05069; MetaNetX MNXR191966.
- (R)-3-Hydroxy-3-methyl-2-oxopentanoate + 3.27932 prot_G00692 -> (S)-2-Aceto-2-hydroxybutanoate in the chloroplast. (S)-2-Aceto-2-hydroxybutanoate:NADP+ oxidoreductase (isomerizing) (reversible) (EC 1.1.1.86), encoded by ATIshikawa_3G53630. Rhea 25404, 25405; KEGG R05069; MetaNetX MNXR191966.
- H2O, water + [FA0705] CoA 2:0 [Acetyl coenzyme A] + 3-Methyl-2-oxobutanoate + 0.0284401 prot_G01322 -> H+, proton + alpha-Isopropylmalate + CoA in the chloroplast. acetyl-CoA:3-methyl-2-oxobutanoate C-acetyltransferase (thioester-hydrolysing, carboxymethyl-forming); (EC 2.3.3.13), encoded by ATIshikawa_5G29700. Rhea 21524, 21525; KEGG R01213; MetaNetX MNXR188277.
- H2O, water + 2-Methylmaleate + 0.44695 prot_standard -> D-erythro-3-Methylmalate in the chloroplast. 2-methylmaleate hydratase; (EC 4.2.1.35), no gene assigned. Rhea 42424, 42425; KEGG R03898; MetaNetX MNXR153206. Evidence and GPR from Uniprot or BRENDA
- H2O, water + 2-Isopropylmaleate + 7.76034e-05 prot_G00594 + 0.000159793 prot_G01100 -> 2 H+, proton + alpha-Isopropylmalate in the chloroplast. 2-Isopropylmalate hydro-lyase (reversible) (EC 4.2.1.33), encoded by ATIshikawa_2G42310 and ATIshikawa_4G20640. Rhea 16293, 16294; KEGG R03968; MetaNetX MNXR195472.
- H2O, water + 2-Isopropylmaleate + 7.76034e-05 prot_G00594 + 0.000159793 prot_G01100 -> 2 H+, proton + (2R,3S)-3-Isopropylmalate in the chloroplast. 3-Isopropylmalate hydro-lyase (reversible) (EC 4.2.1.33), encoded by ATIshikawa_2G42310 and ATIshikawa_4G20640. Rhea 10676, 10677; KEGG R04001; MetaNetX MNXR195474.
- H2O, water + 3-Methyl-2-oxobutanoate + 0.599511 prot_G00850 -> (R)-2,3-dihydroxy-3-methylbutanoate in the chloroplast. (R)-2,3-Dihydroxy-3-methylbutanoate hydro-lyase (reversible) (EC 4.2.1.9), encoded by ATIshikawa_3G33070. Rhea 20936, 20937; KEGG R04441; MetaNetX MNXR97358.
- (R)-2,3-dihydroxy-3-methylbutanoate + 0.599511 prot_G00850 -> H2O, water + 3-Methyl-2-oxobutanoate in the chloroplast. (R)-2,3-Dihydroxy-3-methylbutanoate hydro-lyase (EC 4.2.1.9), encoded by ATIshikawa_3G33070. Rhea 20936, 20937; KEGG R04441; MetaNetX MNXR97358.
- (R)-2,3-Dihydroxy-3-methylpentanoate + 0.599511 prot_G00850 -> H2O, water + (S)-3-Methyl-2-oxopentanoic acid in the chloroplast. (R)-2,3-Dihydroxy-3-methylpentanoate hydro-lyase (EC 4.2.1.9), encoded by ATIshikawa_3G33070. Rhea 27694, 27695; KEGG R05070; MetaNetX MNXR198617.

Genes: ATIshikawa_3G44040, At1g31180, At1g80560, At5g14200, ATIshikawa_3G18800, ATIshikawa_3G45110, ATIshikawa_1G27210, ATIshikawa_1G66330, ATIshikawa_5G29690, ATIshikawa_5G29700, ATIshikawa_1G72470, ATIshikawa_2G42310, ATIshikawa_4G20640, ATIshikawa_3G53630, ATIshikawa_3G33070